# Metabolic pathways - Streptomyces viridifaciens (part 2 of 9)
KEGG pathway svr01100
Organism: Streptomyces viridifaciens (Prokaryotes > Bacteria > Actinomycetota > Streptomyces)
Genes are placed on KEGG's reference pathway by orthology. The organism may not use every step.

## Histidine biosynthesis, PRPP => histidine (module M00026, complete in this genome)
10) L-Histidinal <=> L-Histidine. L-Histidinal + H2O + NAD+ <=> L-Histidine + NADH + H+ (R01163, EC 1.1.1.23). Catalysed by histidinol dehydrogenase: hisD.

## Lysine biosynthesis, succinyl-DAP pathway, aspartate => lysine (module M00016, complete in this genome)
1) L-Aspartate <=> 4-Phospho-L-aspartate. ATP + L-Aspartate <=> ADP + 4-Phospho-L-aspartate (R00480, EC 2.7.2.4). Catalysed by aspartate kinase: CP971_17675.
2) 4-Phospho-L-aspartate <=> L-Aspartate 4-semialdehyde. L-Aspartate 4-semialdehyde + Orthophosphate + NADP+ <=> 4-Phospho-L-aspartate + NADPH + H+ (R02291, EC 1.2.1.11). Catalysed by aspartate-semialdehyde dehydrogenase: CP971_17680, CP971_24800.
3) L-Aspartate 4-semialdehyde <=> (2S,4S)-4-Hydroxy-2,3,4,5-tetrahydrodipicolinate. L-Aspartate 4-semialdehyde + Pyruvate <=> (2S,4S)-4-Hydroxy-2,3,4,5-tetrahydrodipicolinate + H2O (R10147, EC 4.3.3.7). Catalysed by 4-hydroxy-tetrahydrodipicolinate synthase: dapA (CP971_22270), CP971_24795.
4) (2S,4S)-4-Hydroxy-2,3,4,5-tetrahydrodipicolinate <=> 2,3,4,5-Tetrahydrodipicolinate. 2,3,4,5-Tetrahydrodipicolinate + NAD+ + H2O <=> (2S,4S)-4-Hydroxy-2,3,4,5-tetrahydrodipicolinate + NADH + H+ (R04198, EC 1.17.1.8). Catalysed by 4-hydroxy-tetrahydrodipicolinate reductase: CP971_22255. Alternatively: 2,3,4,5-Tetrahydrodipicolinate + NADP+ + H2O <=> (2S,4S)-4-Hydroxy-2,3,4,5-tetrahydrodipicolinate + NADPH + H+ (R04199, EC 1.17.1.8). Catalysed by 4-hydroxy-tetrahydrodipicolinate reductase: CP971_22255.
5) 2,3,4,5-Tetrahydrodipicolinate <=> N-Succinyl-2-L-amino-6-oxoheptanedioate. Succinyl-CoA + 2,3,4,5-Tetrahydrodipicolinate + H2O <=> CoA + N-Succinyl-2-L-amino-6-oxoheptanedioate (R04365, EC 2.3.1.117). Catalysed by 2,3,4,5-tetrahydropyridine-2,6-dicarboxylate N-succinyltransferase: dapD (CP971_22405), CP971_32060.
6) N-Succinyl-2-L-amino-6-oxoheptanedioate <=> N-Succinyl-LL-2,6-diaminoheptanedioate. N-Succinyl-LL-2,6-diaminoheptanedioate + 2-Oxoglutarate <=> N-Succinyl-2-L-amino-6-oxoheptanedioate + L-Glutamate (R04475, EC 2.6.1.17). Catalysed by acetylornithine/N-succinyldiaminopimelate aminotransferase: CP971_26875; N-succinyldiaminopimelate aminotransferase: CP971_09905, dapC (CP971_16895).
7) N-Succinyl-LL-2,6-diaminoheptanedioate <=> LL-2,6-Diaminoheptanedioate. N-Succinyl-LL-2,6-diaminoheptanedioate + H2O <=> Succinate + LL-2,6-Diaminoheptanedioate (R02734, EC 3.5.1.18). Catalysed by succinyl-diaminopimelate desuccinylase: CP971_12815.
8) LL-2,6-Diaminoheptanedioate <=> meso-2,6-Diaminoheptanedioate (R02735, EC 5.1.1.7). Catalysed by diaminopimelate epimerase: CP971_10655.
9) meso-2,6-Diaminoheptanedioate <=> L-Lysine. meso-2,6-Diaminoheptanedioate <=> L-Lysine + CO2 (R00451, EC 4.1.1.20). Catalysed by diaminopimelate decarboxylase: lysA (CP971_12000), lysA (CP971_28155).

## Methionine biosynthesis, aspartate => homoserine => methionine (module M00017, complete in this genome)
1) L-Aspartate <=> 4-Phospho-L-aspartate. Reaction R00480 (CP971_17675), as in step 1 of module M00016.
2) 4-Phospho-L-aspartate <=> L-Aspartate 4-semialdehyde. Reaction R02291 (CP971_17680, CP971_24800), as in step 2 of module M00016.
3) L-Aspartate 4-semialdehyde <=> L-Homoserine. L-Homoserine + NAD+ <=> L-Aspartate 4-semialdehyde + NADH + H+ (R01773, EC 1.1.1.3). Catalysed by homoserine dehydrogenase: CP971_11995. Alternatively: L-Homoserine + NADP+ <=> L-Aspartate 4-semialdehyde + NADPH + H+ (R01775, EC 1.1.1.3). Catalysed by homoserine dehydrogenase: CP971_11995.
4) L-Homoserine <=> O-Succinyl-L-homoserine. Succinyl-CoA + L-Homoserine <=> CoA + O-Succinyl-L-homoserine (R01777, EC 2.3.1.46). Catalysed by homoserine O-acetyltransferase/O-succinyltransferase: CP971_33660.
5) O-Succinyl-L-homoserine <=> L-Cystathionine. O-Succinyl-L-homoserine + L-Cysteine <=> L-Cystathionine + Succinate (R03260, EC 2.5.1.48). Catalysed by cystathionine gamma-synthase: CP971_13300.
6) From the product of step 3: L-Homoserine <=> O-Phospho-L-homoserine. ATP + L-Homoserine <=> ADP + O-Phospho-L-homoserine (R01771, EC 2.7.1.39). Catalysed by homoserine kinase: CP971_11985.
7) O-Phospho-L-homoserine <=> L-Cystathionine. Reaction R13363. No gene is listed for this step.
8) L-Cystathionine <=> L-Homocysteine. L-Cystathionine + H2O <=> L-Homocysteine + Ammonia + Pyruvate (R01286, EC 4.4.1.13). Catalysed by cysteine-S-conjugate beta-lyase: CP971_05365.
9) L-Homocysteine <=> L-Methionine. 5-Methyltetrahydrofolate + L-Homocysteine <=> Tetrahydrofolate + L-Methionine (R00946, EC 2.1.1.13). Catalysed by 5-methyltetrahydrofolate--homocysteine methyltransferase: metH (CP971_26445). Alternatively: 5-Methyltetrahydropteroyltri-L-glutamate + L-Homocysteine <=> Tetrahydropteroyltri-L-glutamate + L-Methionine (R04405, EC 2.1.1.14). Catalysed by 5-methyltetrahydropteroyltriglutamate--homocysteine methyltransferase: CP971_32450.

## Cobalamin biosynthesis, cobyrinate a,c-diamide => cobalamin (module M00122, complete in this genome)
1) Cob(II)yrinate a,c diamide <=> Adenosyl cobyrinate a,c diamide. 2 ATP + 2 Cob(II)yrinate a,c diamide + [Reduced NADPH---hemoprotein reductase] <=> 2 Triphosphate + 2 Adenosyl cobyrinate a,c diamide + [Oxidized NADPH---hemoprotein reductase] (R12184, EC 2.5.1.17). Catalysed by cob(I)alamin adenosyltransferase: CP971_11885; cob(I)alamin adenosyltransferase: cobO (CP971_08995).
2) Adenosyl cobyrinate a,c diamide <=> Adenosyl cobyrinate hexaamide. Adenosyl cobyrinate a,c diamide + 4 L-Glutamine + 4 ATP + 4 H2O <=> Adenosyl cobyrinate hexaamide + 4 L-Glutamate + 4 Orthophosphate + 4 ADP (R05225, EC 6.3.5.10). Catalysed by adenosylcobyric acid synthase: CP971_08985.
3) Adenosyl cobyrinate hexaamide <=> Adenosyl cobinamide. ATP + Adenosyl cobyrinate hexaamide + (R)-1-Aminopropan-2-ol <=> ADP + Orthophosphate + Adenosyl cobinamide (R07302, EC 6.3.1.10). Catalysed by adenosylcobinamide-phosphate synthase: CP971_08980.
4) Adenosyl cobinamide <=> Adenosyl cobinamide phosphate. Adenosyl cobinamide + ATP <=> Adenosyl cobinamide phosphate + ADP (R05221, EC 2.7.1.156). Catalysed by adenosylcobinamide kinase / adenosylcobinamide-phosphate guanylyltransferase: CP971_24240. Alternatively: Adenosyl cobinamide + GTP <=> Adenosyl cobinamide phosphate + GDP (R06558, EC 2.7.1.156). Catalysed by adenosylcobinamide kinase / adenosylcobinamide-phosphate guanylyltransferase: CP971_24240.
  Alternative to steps 3-4: Adenosyl cobyrinate hexaamide <=> Adenosyl cobinamide phosphate. Adenosyl cobyrinate hexaamide + D-1-Aminopropan-2-ol O-phosphate + ATP <=> Adenosyl cobinamide phosphate + ADP + Orthophosphate (R06529, EC 6.3.1.10). Catalysed by adenosylcobinamide-phosphate synthase: CP971_08980.
5) Adenosyl cobinamide phosphate <=> Adenosine-GDP-cobinamide. Adenosyl cobinamide phosphate + GTP <=> Adenosine-GDP-cobinamide + Diphosphate (R05222, EC 2.7.7.62). Catalysed by adenosylcobinamide kinase / adenosylcobinamide-phosphate guanylyltransferase: CP971_24240.
6) New starting compound: Dimethylbenzimidazole <=> N1-(5-Phospho-alpha-D-ribosyl)-5,6-dimethylbenzimidazole. Nicotinate D-ribonucleotide + Dimethylbenzimidazole <=> Nicotinate + N1-(5-Phospho-alpha-D-ribosyl)-5,6-dimethylbenzimidazole + H+ (R04148, EC 2.4.2.21). Catalysed by nicotinate-nucleotide--dimethylbenzimidazole phosphoribosyltransferase: CP971_24235, cobT (CP971_26925).
7) N1-(5-Phospho-alpha-D-ribosyl)-5,6-dimethylbenzimidazole <=> alpha-Ribazole. N1-(5-Phospho-alpha-D-ribosyl)-5,6-dimethylbenzimidazole + H2O <=> alpha-Ribazole + Orthophosphate (R04594, EC 3.1.3.73). Catalysed by ribonuclease H / adenosylcobalamin/alpha-ribazole phosphatase: CP971_23770.
8) Adenosine-GDP-cobinamide + alpha-Ribazole <=> Cobamide coenzyme. Cobamide coenzyme + GMP <=> Adenosine-GDP-cobinamide + alpha-Ribazole (R05223, EC 2.7.8.26). Catalysed by adenosylcobinamide-GDP ribazoletransferase: CP971_24230.

## Tetracycline/oxytetracycline biosynthesis, pretetramide => tetracycline/oxytetracycline (module M00780, complete in this genome)
1) Pretetramid <=> 6-Methylpretetramide. S-Adenosyl-L-methionine + Pretetramid <=> S-Adenosyl-L-homocysteine + 6-Methylpretetramide (R09189, EC 2.1.1.-). Catalysed by C-methyltransferase: CP971_03860, CP971_23975.
2) 6-Methylpretetramide <=> 4-Hydroxy-6-methylpretetramide. 6-Methylpretetramide + NADPH + Oxygen + H+ <=> 4-Hydroxy-6-methylpretetramide + NADP+ + H2O (R05463, EC 1.14.13.232). Catalysed by 6-methylpretetramide 4-monooxygenase: CP971_23910.
3) 4-Hydroxy-6-methylpretetramide <=> 4-Keto-anhydrotetracycline. 4-Hydroxy-6-methylpretetramide + NADPH + Oxygen + H+ <=> 4-Keto-anhydrotetracycline + NADP+ + H2O (R05462, EC 1.14.13.233). Catalysed by 6-methylpretetramide 4-monooxygenase / 4-hydroxy-6-methylpretetramide 12a-monooxygenase: CP971_24005.
  Alternative to steps 2-3: 6-Methylpretetramide <=> 4-Keto-anhydrotetracycline. 6-Methylpretetramide + 2 NADPH + 2 H+ + 2 Oxygen <=> 4-Keto-anhydrotetracycline + 2 NADP+ + 2 H2O (R09190, EC 1.14.13.232, 1.14.13.233). Catalysed by 6-methylpretetramide 4-monooxygenase / 4-hydroxy-6-methylpretetramide 12a-monooxygenase: CP971_24005.
4) 4-Keto-anhydrotetracycline <=> 4-Amino-anhydrotetracycline (R09197). Catalysed by aminotransferase: dapC (CP971_23970).
5) 4-Amino-anhydrotetracycline <=> Anhydrotetracycline. 4-Amino-anhydrotetracycline + 2 S-Adenosyl-L-methionine <=> Anhydrotetracycline + 2 S-Adenosyl-L-homocysteine (R09191, EC 2.1.1.335). Catalysed by 4-amino-anhydrotetracycline N4-methyltransferase: CP971_23955.
6) Anhydrotetracycline <=> 5a,11a-Dehydrotetracycline. Anhydrotetracycline + Oxygen + NADPH + H+ <=> 5a,11a-Dehydrotetracycline + NADP+ + H2O (R04060, EC 1.14.13.38). Catalysed by anhydrotetracycline 6-monooxygenase / 5a,11a-dehydrotetracycline 5-monooxygenase: CP971_23960.
7) 5a,11a-Dehydrotetracycline <=> Tetracycline. Tetracycline + Coenzyme F420 <=> 5a,11a-Dehydrotetracycline + Reduced coenzyme F420 (R05459, EC 1.3.98.4). Catalysed by 5a,11a-dehydrotetracycline reductase: CP971_23965.
8) From the product of step 6: 5a,11a-Dehydrotetracycline <=> 5a,11a-Dehydrooxytetracycline. 5a,11a-Dehydrotetracycline + NADPH + H+ + Oxygen <=> 5a,11a-Dehydrooxytetracycline + NADP+ + H2O (R09198, EC 1.14.13.234). Catalysed by anhydrotetracycline 6-monooxygenase / 5a,11a-dehydrotetracycline 5-monooxygenase: CP971_23960.
9) 5a,11a-Dehydrooxytetracycline <=> Oxytetracycline. Oxytetracycline + Coenzyme F420 <=> 5a,11a-Dehydrooxytetracycline + Reduced coenzyme F420 (R09192, EC 1.3.98.4). Catalysed by 5a,11a-dehydrotetracycline reductase: CP971_23965.

## Gluconeogenesis, oxaloacetate => fructose-6P (module M00003, complete in this genome)
1) Oxaloacetate <=> Phosphoenolpyruvate. GTP + Oxaloacetate <=> GDP + Phosphoenolpyruvate + CO2 (R00431, EC 4.1.1.32). Catalysed by phosphoenolpyruvate carboxykinase (GTP): CP971_13195. Alternatively: ITP + Oxaloacetate <=> IDP + Phosphoenolpyruvate + CO2 (R00726, EC 4.1.1.32). Catalysed by phosphoenolpyruvate carboxykinase (GTP): CP971_13195.
2) Phosphoenolpyruvate <=> 2-Phospho-D-glycerate. Reaction R00658 (CP971_13395), as in step 9 of module M00001.
3) 2-Phospho-D-glycerate <=> 3-Phospho-D-glycerate. Reaction R01518 (CP971_18415, CP971_33350), as in step 8 of module M00001.
4) 3-Phospho-D-glycerate <=> 3-Phospho-D-glyceroyl phosphate. Reaction R01512 (pgk), as in step 7 of module M00001.
5) 3-Phospho-D-glyceroyl phosphate <=> D-Glyceraldehyde 3-phosphate. Reaction R01061 (CP971_07360, gap), as in step 6 of module M00001.
6) D-Glyceraldehyde 3-phosphate <=> Glycerone phosphate. Reaction R01015 (CP971_09445), as in step 5 of module M00001.
7) Glycerone phosphate + D-Glyceraldehyde 3-phosphate <=> D-Fructose 1,6-bisphosphate. Reaction R01068 (CP971_03030, CP971_16865), as in step 4 of module M00001.
8) D-Fructose 1,6-bisphosphate <=> D-Fructose 6-phosphate. D-Fructose 1,6-bisphosphate + H2O <=> D-Fructose 6-phosphate + Orthophosphate (R00762, EC 3.1.3.11). Catalysed by fructose-1,6-bisphosphatase II: glpX (CP971_13065).

## C5 isoprenoid biosynthesis, non-mevalonate pathway (module M00096, complete in this genome)
1) D-Glyceraldehyde 3-phosphate + Pyruvate <=> 1-Deoxy-D-xylulose 5-phosphate. Pyruvate + D-Glyceraldehyde 3-phosphate <=> 1-Deoxy-D-xylulose 5-phosphate + CO2 (R05636, EC 2.2.1.7). Catalysed by 1-deoxy-D-xylulose-5-phosphate synthase: dxs (CP971_05120), dxs (CP971_09655).
2) 1-Deoxy-D-xylulose 5-phosphate <=> 2-C-Methyl-D-erythritol 4-phosphate. 2-C-Methyl-D-erythritol 4-phosphate + NADP+ <=> 1-Deoxy-D-xylulose 5-phosphate + NADPH + H+ (R05688, EC 1.1.1.267). Catalysed by 1-deoxy-D-xylulose-5-phosphate reductoisomerase: CP971_22090.
3) 2-C-Methyl-D-erythritol 4-phosphate <=> 4-(Cytidine 5'-diphospho)-2-C-methyl-D-erythritol. 2-C-Methyl-D-erythritol 4-phosphate + CTP <=> 4-(Cytidine 5'-diphospho)-2-C-methyl-D-erythritol + Diphosphate (R05633, EC 2.7.7.60). Catalysed by 2-C-methyl-D-erythritol 4-phosphate cytidylyltransferase: CP971_18460.
4) 4-(Cytidine 5'-diphospho)-2-C-methyl-D-erythritol <=> 2-Phospho-4-(cytidine 5'-diphospho)-2-C-methyl-D-erythritol. 4-(Cytidine 5'-diphospho)-2-C-methyl-D-erythritol + ATP <=> 2-Phospho-4-(cytidine 5'-diphospho)-2-C-methyl-D-erythritol + ADP (R05634, EC 2.7.1.148). Catalysed by 4-diphosphocytidyl-2-C-methyl-D-erythritol kinase: CP971_13600.
5) 2-Phospho-4-(cytidine 5'-diphospho)-2-C-methyl-D-erythritol <=> 2-C-Methyl-D-erythritol 2,4-cyclodiphosphate. 2-Phospho-4-(cytidine 5'-diphospho)-2-C-methyl-D-erythritol <=> 2-C-Methyl-D-erythritol 2,4-cyclodiphosphate + CMP (R05637, EC 4.6.1.12). Catalysed by 2-C-methyl-D-erythritol 2,4-cyclodiphosphate synthase: CP971_18465.
6) 2-C-Methyl-D-erythritol 2,4-cyclodiphosphate <=> 1-Hydroxy-2-methyl-2-butenyl 4-diphosphate. 2-C-Methyl-D-erythritol 2,4-cyclodiphosphate + 2 Reduced ferredoxin <=> 1-Hydroxy-2-methyl-2-butenyl 4-diphosphate + H2O + 2 Oxidized ferredoxin (R08689, EC 1.17.7.1). Catalysed by (E)-4-hydroxy-3-methylbut-2-enyl-diphosphate synthase: CP971_22100. Alternatively: 1-Hydroxy-2-methyl-2-butenyl 4-diphosphate + H2O + Oxidized flavodoxin <=> 2-C-Methyl-D-erythritol 2,4-cyclodiphosphate + Reduced flavodoxin (R10859, EC 1.17.7.3). Catalysed by (E)-4-hydroxy-3-methylbut-2-enyl-diphosphate synthase: CP971_22100.
7) 1-Hydroxy-2-methyl-2-butenyl 4-diphosphate <=> Isopentenyl diphosphate. 1-Hydroxy-2-methyl-2-butenyl 4-diphosphate + 2 Reduced ferredoxin + 2 H+ <=> Isopentenyl diphosphate + 2 Oxidized ferredoxin + H2O (R05884, EC 1.17.7.4). Catalysed by 4-hydroxy-3-methylbut-2-en-1-yl diphosphate reductase: CP971_13030.
8) Isopentenyl diphosphate <=> Dimethylallyl diphosphate (R01123, EC 5.3.3.2). Catalysed by isopentenyl-diphosphate Delta-isomerase: CP971_05195.

## Heme biosynthesis, bacteria, glutamyl-tRNA => coproporphyrin III => heme (module M00926, complete in this genome)
1) L-Glutamyl-tRNA(Glu) <=> (S)-4-Amino-5-oxopentanoate. L-Glutamyl-tRNA(Glu) + NADPH + H+ <=> (S)-4-Amino-5-oxopentanoate + tRNA(Glu) + NADP+ (R04109, EC 1.2.1.70). Catalysed by glutamyl-tRNA reductase: CP971_18865.
2) (S)-4-Amino-5-oxopentanoate <=> 5-Aminolevulinate. 5-Aminolevulinate <=> (S)-4-Amino-5-oxopentanoate (R02272, EC 5.4.3.8). Catalysed by glutamate-1-semialdehyde 2,1-aminomutase: CP971_03210, hemL (CP971_19095).
3) 5-Aminolevulinate <=> Porphobilinogen. 2 5-Aminolevulinate <=> Porphobilinogen + 2 H2O (R00036, EC 4.2.1.24). Catalysed by porphobilinogen synthase: hemB (CP971_18880).
4) Porphobilinogen <=> Hydroxymethylbilane. 4 Porphobilinogen + H2O <=> Hydroxymethylbilane + 4 Ammonia (R00084, EC 2.5.1.61). Catalysed by hydroxymethylbilane synthase: CP971_18870, hemC (CP971_25840).
5) Hydroxymethylbilane <=> Uroporphyrinogen III. Hydroxymethylbilane <=> Uroporphyrinogen III + H2O (R03165, EC 4.2.1.75). Catalysed by uroporphyrinogen-III synthase: CP971_32865; uroporphyrinogen III methyltransferase / synthase: CP971_18875.
6) Uroporphyrinogen III <=> Coproporphyrinogen III. Uroporphyrinogen III <=> Coproporphyrinogen III + 4 CO2 (R03197, EC 4.1.1.37). Catalysed by uroporphyrinogen decarboxylase: hemE (CP971_09620).
7) Coproporphyrinogen III <=> Coproporphyrin III. Coproporphyrinogen III + 3 Oxygen <=> Coproporphyrin III + 3 Hydrogen peroxide (R04178, EC 1.3.3.15). Catalysed by protoporphyrinogen/coproporphyrinogen III oxidase: hemG (CP971_09600).
8) Coproporphyrin III <=> Fe-coproporphyrin III. Fe-coproporphyrin III + 2 H+ <=> Coproporphyrin III + Fe2+ (R11329, EC 4.99.1.9). Catalysed by protoporphyrin/coproporphyrin ferrochelatase: CP971_10295.
9) Fe-coproporphyrin III <=> Heme. Fe-coproporphyrin III + 2 Hydrogen peroxide <=> Heme + 2 CO2 + 4 H2O (R11522, EC 1.3.98.5). Catalysed by hydrogen peroxide-dependent heme synthase: CP971_09595.

## Deoxyribonucleotide biosynthesis, ADP/GDP/CDP/UDP => dATP/dGTP/dCTP/dUTP (module M00053, complete in this genome)
1) ADP <=> dADP. dADP + Thioredoxin disulfide + H2O <=> Thioredoxin + ADP (R02017, EC 1.17.4.1). Catalysed by ribonucleoside-diphosphate reductase alpha chain: CP971_10595, CP971_12380; ribonucleoside-diphosphate reductase beta chain: CP971_12385.
2) dADP <=> dATP. ATP + dADP <=> ADP + dATP (R01137, EC 2.7.4.6). Catalysed by nucleoside-diphosphate kinase: CP971_22560.
3) New starting compound: GDP <=> dGDP. dGDP + Thioredoxin disulfide + H2O <=> GDP + Thioredoxin (R02019, EC 1.17.4.1). Catalysed by ribonucleoside-diphosphate reductase alpha chain: CP971_10595, CP971_12380; ribonucleoside-diphosphate reductase beta chain: CP971_12385.
4) dGDP <=> dGTP. ATP + dGDP <=> ADP + dGTP (R01857, EC 2.7.4.6). Catalysed by nucleoside-diphosphate kinase: CP971_22560.
5) New starting compound: CDP <=> dCDP. dCDP + Thioredoxin disulfide + H2O <=> Thioredoxin + CDP (R02024, EC 1.17.4.1). Catalysed by ribonucleoside-diphosphate reductase alpha chain: CP971_10595, CP971_12380; ribonucleoside-diphosphate reductase beta chain: CP971_12385.
6) dCDP <=> dCTP. ATP + dCDP <=> ADP + dCTP (R02326, EC 2.7.4.6). Catalysed by nucleoside-diphosphate kinase: CP971_22560.
7) New starting compound: UDP <=> dUDP. dUDP + Thioredoxin disulfide + H2O <=> Thioredoxin + UDP (R02018, EC 1.17.4.1). Catalysed by ribonucleoside-diphosphate reductase alpha chain: CP971_10595, CP971_12380; ribonucleoside-diphosphate reductase beta chain: CP971_12385.
8) dUDP <=> dUTP. ATP + dUDP <=> ADP + dUTP (R02331, EC 2.7.4.6). Catalysed by nucleoside-diphosphate kinase: CP971_22560.

## Siroheme biosynthesis, glutamyl-tRNA => siroheme (module M00846, complete in this genome)
1) L-Glutamyl-tRNA(Glu) <=> (S)-4-Amino-5-oxopentanoate. Reaction R04109 (CP971_18865), as in step 1 of module M00926.
2) (S)-4-Amino-5-oxopentanoate <=> 5-Aminolevulinate. Reaction R02272 (CP971_03210, hemL), as in step 2 of module M00926.
3) 5-Aminolevulinate <=> Porphobilinogen. Reaction R00036 (hemB), as in step 3 of module M00926.
4) Porphobilinogen <=> Hydroxymethylbilane. Reaction R00084 (CP971_18870, hemC), as in step 4 of module M00926.
5) Hydroxymethylbilane <=> Uroporphyrinogen III. Reaction R03165 (CP971_32865, CP971_18875), as in step 5 of module M00926.
6) Uroporphyrinogen III <=> Precorrin 2. 2 S-Adenosyl-L-methionine + Uroporphyrinogen III <=> 2 S-Adenosyl-L-homocysteine + Precorrin 2 (R03194, EC 2.1.1.107). Catalysed by uroporphyrin-III C-methyltransferase / precorrin-2 dehydrogenase / sirohydrochlorin ferrochelatase: cobA (CP971_26930); uroporphyrinogen III methyltransferase / synthase: CP971_18875.
7) Precorrin 2 <=> Sirohydrochlorin. Precorrin 2 + NAD+ <=> Sirohydrochlorin + NADH + H+ (R03947, EC 1.3.1.76). Catalysed by uroporphyrin-III C-methyltransferase / precorrin-2 dehydrogenase / sirohydrochlorin ferrochelatase: cobA.
8) Sirohydrochlorin <=> Siroheme. Siroheme + 2 H+ <=> Fe2+ + Sirohydrochlorin (R02864, EC 4.99.1.4). Catalysed by uroporphyrin-III C-methyltransferase / precorrin-2 dehydrogenase / sirohydrochlorin ferrochelatase: cobA.

## UDP-MurNAc biosynthesis, Fru-6P => UDP-MurNAc (module M00995, complete in this genome)
1) D-Fructose 6-phosphate <=> D-Glucosamine 6-phosphate. L-Glutamine + D-Fructose 6-phosphate <=> L-Glutamate + D-Glucosamine 6-phosphate (R00768, EC 2.6.1.16). Catalysed by glutamine---fructose-6-phosphate transaminase (isomerizing): glmS (CP971_03645), CP971_12290, glmS (CP971_19880).
2) D-Glucosamine 6-phosphate <=> alpha-D-Glucosamine 1-phosphate. alpha-D-Glucosamine 1-phosphate <=> D-Glucosamine 6-phosphate (R02060, EC 5.4.2.10). Catalysed by phosphoglucosamine mutase: CP971_19870.
3) alpha-D-Glucosamine 1-phosphate <=> N-Acetyl-alpha-D-glucosamine 1-phosphate. Acetyl-CoA + alpha-D-Glucosamine 1-phosphate <=> CoA + N-Acetyl-alpha-D-glucosamine 1-phosphate (R05332, EC 2.3.1.157). Catalysed by bifunctional UDP-N-acetylglucosamine pyrophosphorylase / glucosamine-1-phosphate N-acetyltransferase: glmU (CP971_13500).
4) N-Acetyl-alpha-D-glucosamine 1-phosphate <=> UDP-N-acetyl-alpha-D-glucosamine. UTP + N-Acetyl-alpha-D-glucosamine 1-phosphate <=> Diphosphate + UDP-N-acetyl-alpha-D-glucosamine (R00416, EC 2.7.7.23). Catalysed by bifunctional UDP-N-acetylglucosamine pyrophosphorylase / glucosamine-1-phosphate N-acetyltransferase: glmU.
5) UDP-N-acetyl-alpha-D-glucosamine <=> UDP-N-acetyl-3-(1-carboxyvinyl)-D-glucosamine. Phosphoenolpyruvate + UDP-N-acetyl-alpha-D-glucosamine <=> UDP-N-acetyl-3-(1-carboxyvinyl)-D-glucosamine + Orthophosphate (R00660, EC 2.5.1.7). Catalysed by UDP-N-acetylglucosamine 1-carboxyvinyltransferase: CP971_05280, murA (CP971_20995).
6) UDP-N-acetyl-3-(1-carboxyvinyl)-D-glucosamine <=> UDP-N-acetylmuramate. UDP-N-acetylmuramate + NAD+ <=> UDP-N-acetyl-3-(1-carboxyvinyl)-D-glucosamine + NADH + H+ (R03191, EC 1.3.1.98). Catalysed by UDP-N-acetylmuramate dehydrogenase: CP971_19435. Alternatively: UDP-N-acetylmuramate + NADP+ <=> UDP-N-acetyl-3-(1-carboxyvinyl)-D-glucosamine + NADPH + H+ (R03192, EC 1.3.1.98). Catalysed by UDP-N-acetylmuramate dehydrogenase: CP971_19435.

## NAD biosynthesis, aspartate => quinolinate => NAD (module M00115, complete in this genome)
1) L-Aspartate <=> Iminoaspartate. L-Aspartate + Oxygen <=> Iminoaspartate + Hydrogen peroxide (R00481, EC 1.4.3.16). Catalysed by L-aspartate oxidase: CP971_18700.
2) Iminoaspartate <=> Quinolinate. Quinolinate + 2 H2O + Orthophosphate <=> Iminoaspartate + Glycerone phosphate (R04292, EC 2.5.1.72). Catalysed by quinolinate synthase: nadA (CP971_24270).
3) Quinolinate <=> Nicotinate D-ribonucleotide. Nicotinate D-ribonucleotide + Diphosphate + CO2 <=> Quinolinate + 5-Phospho-alpha-D-ribose 1-diphosphate (R03348, EC 2.4.2.19). Catalysed by nicotinate-nucleotide pyrophosphorylase (carboxylating): CP971_18695.
4) Nicotinate D-ribonucleotide <=> Deamino-NAD+. ATP + Nicotinate D-ribonucleotide <=> Diphosphate + Deamino-NAD+ (R03005, EC 2.7.7.18). Catalysed by nicotinate-nucleotide adenylyltransferase: CP971_22665.
5) Deamino-NAD+ <=> NAD+. ATP + Deamino-NAD+ + Ammonia <=> AMP + Diphosphate + NAD+ (R00189, EC 6.3.1.5). Catalysed by NAD+ synthase: CP971_03475. Alternatively: ATP + Deamino-NAD+ + L-Glutamine + H2O <=> AMP + Diphosphate + NAD+ + L-Glutamate (R00257, EC 6.3.5.1). Catalysed by NAD+ synthase (glutamine-hydrolysing): CP971_24030.

## Clavaminate biosynthesis, arginine + glyceraldehyde-3P => clavaminate (module M00674, complete in this genome)
1) L-Arginine + D-Glyceraldehyde 3-phosphate <=> L-N2-(2-Carboxyethyl)arginine. D-Glyceraldehyde 3-phosphate + L-Arginine <=> L-N2-(2-Carboxyethyl)arginine + Orthophosphate (R05465, EC 2.5.1.66). Catalysed by N2-(2-carboxyethyl)arginine synthase: CP971_33685.
2) L-N2-(2-Carboxyethyl)arginine <=> Deoxyguanidinoproclavaminic acid. L-N2-(2-Carboxyethyl)arginine + ATP <=> Deoxyguanidinoproclavaminic acid + AMP + Diphosphate (R05467, EC 6.3.3.4). Catalysed by (carboxyethyl)arginine beta-lactam-synthase: CP971_33680.
3) Deoxyguanidinoproclavaminic acid <=> Guanidinoproclavaminic acid. Deoxyguanidinoproclavaminic acid + 2-Oxoglutarate + Oxygen <=> Guanidinoproclavaminic acid + Succinate + CO2 (R05466, EC 1.14.11.21). Catalysed by clavaminate synthase: CP971_33670.
4) Guanidinoproclavaminic acid <=> Proclavaminic acid. Guanidinoproclavaminic acid + H2O <=> Proclavaminic acid + Urea (R05357, EC 3.5.3.22). Catalysed by proclavaminate amidinohydrolase: speB (CP971_33675).
5) Proclavaminic acid <=> Dihydroclavaminic acid. Proclavaminic acid + Oxygen + 2-Oxoglutarate <=> Dihydroclavaminic acid + CO2 + Succinate + H2O (R05468, EC 1.14.11.21). Catalysed by clavaminate synthase: CP971_33670.
6) Dihydroclavaminic acid <=> Clavaminic acid. Dihydroclavaminic acid + Oxygen + 2-Oxoglutarate <=> Clavaminic acid + Succinate + CO2 + H2O (R05469, EC 1.14.11.21). Catalysed by clavaminate synthase: CP971_33670.

## Pyrimidine deoxyribonucleotide biosynthesis, UDP => dTTP (module M00938, complete in this genome)
1) UDP <=> dUDP. Reaction R02018 (CP971_10595, CP971_12380, CP971_12385), as in step 7 of module M00053.
2) dUDP <=> dUTP. Reaction R02331 (CP971_22560), as in step 8 of module M00053.
3) dUTP <=> dUMP. dUTP + H2O <=> dUMP + Diphosphate (R02100, EC 3.6.1.23). Catalysed by dUTP diphosphatase: CP971_10250.
4) dUMP <=> dTMP. 5,10-Methylenetetrahydrofolate + dUMP + NADPH + H+ <=> Tetrahydrofolate + dTMP + NADP+ (R06613, EC 2.1.1.148). Catalysed by thymidylate synthase (FAD): CP971_22265.
5) dTMP <=> dTDP. ATP + dTMP <=> ADP + dTDP (R02094, EC 2.7.4.9). Catalysed by dTMP kinase: CP971_18000.
6) dTDP <=> dTTP. ATP + dTDP <=> ADP + dTTP (R02093, EC 2.7.4.6). Catalysed by nucleoside-diphosphate kinase: CP971_22560.

## Menaquinone biosynthesis, futalosine pathway (module M00930, complete in this genome)
1) Chorismate <=> 3-[(1-Carboxyvinyl)oxy]benzoate. Chorismate <=> 3-[(1-Carboxyvinyl)oxy]benzoate + H2O (R10666, EC 4.2.1.151). Catalysed by chorismate dehydratase: CP971_14080.
2) 3-[(1-Carboxyvinyl)oxy]benzoate <=> 6-Amino-6-deoxyfutalosine. S-Adenosyl-L-methionine + 3-[(1-Carboxyvinyl)oxy]benzoate + H2O <=> 6-Amino-6-deoxyfutalosine + L-Methionine + HCO3- (R10667, EC 2.5.1.120). Catalysed by aminodeoxyfutalosine synthase: mqnE (CP971_19225).
3) 6-Amino-6-deoxyfutalosine <=> Futalosine. 6-Amino-6-deoxyfutalosine + H2O <=> Futalosine + Ammonia (R10695, EC 3.5.4.40). Catalysed by aminodeoxyfutalosine deaminase: CP971_21405.
4) Futalosine <=> Dehypoxanthine futalosine. Futalosine + H2O <=> Dehypoxanthine futalosine + Hypoxanthine (R08587, EC 3.2.2.26). Catalysed by futalosine hydrolase: CP971_14395.
5) Dehypoxanthine futalosine <=> Cyclic dehypoxanthine futalosine. Dehypoxanthine futalosine + S-Adenosyl-L-methionine <=> Cyclic dehypoxanthine futalosine + 5'-Deoxyadenosine + L-Methionine (R08588, EC 1.21.98.1). Catalysed by cyclic dehypoxanthinyl futalosine synthase: mqnC (CP971_14070).
6) Cyclic dehypoxanthine futalosine <=> 1,4-Dihydroxy-6-naphthoate. Cyclic dehypoxanthine futalosine <=> 1,4-Dihydroxy-6-naphthoate + Glycerone (R08589, EC 4.1.99.29). Catalysed by 5,8-dihydroxy-2-naphthoate synthase: CP971_14400.

## Ornithine-ammonia cycle (module M00978, complete in this genome)
1) Ammonia <=> L-Glutamine. ATP + L-Glutamate + Ammonia <=> ADP + Orthophosphate + L-Glutamine (R00253, EC 6.3.1.2). Catalysed by glutamine synthetase: CP971_08915, CP971_09085, glnA (CP971_24035), glnA (CP971_24140), CP971_26715.
2) L-Glutamine <=> Carbamoyl phosphate. 2 ATP + L-Glutamine + HCO3- + H2O <=> 2 ADP + Orthophosphate + L-Glutamate + Carbamoyl phosphate (R00575, EC 6.3.5.5). Catalysed by carbamoyl-phosphate synthase large subunit: CP971_05420, CP971_27350; carbamoyl-phosphate synthase small subunit: CP971_27345.
3) Carbamoyl phosphate <=> L-Citrulline. Carbamoyl phosphate + L-Ornithine <=> Orthophosphate + L-Citrulline (R01398, EC 2.1.3.3). Catalysed by ornithine carbamoyltransferase: argF (CP971_01295), argF (CP971_22420).
4) L-Citrulline <=> N-(L-Arginino)succinate. ATP + L-Citrulline + L-Aspartate <=> AMP + Diphosphate + N-(L-Arginino)succinate (R01954, EC 6.3.4.5). Catalysed by argininosuccinate synthase: CP971_01390, CP971_29605.
5) N-(L-Arginino)succinate <=> L-Arginine. N-(L-Arginino)succinate <=> Fumarate + L-Arginine (R01086, EC 4.3.2.1). Catalysed by argininosuccinate lyase: argH (CP971_26885), CP971_29430.
6) L-Arginine <=> CO2 + Ammonia. L-Arginine + 2 H2O <=> L-Ornithine + CO2 + 2 Ammonia (R13308, EC 3.5.3.27). Catalysed by arginine dihydrolase: CP971_02015, CP971_03115, CP971_09845, CP971_29685.

## Ornithine biosynthesis, glutamate => ornithine (module M00028, complete in this genome)
1) L-Glutamate <=> N-Acetyl-L-glutamate. Acetyl-CoA + L-Glutamate <=> CoA + N-Acetyl-L-glutamate (R00259, EC 2.3.1.1). Catalysed by amino-acid N-acetyltransferase: CP971_18670; glutamate N-acetyltransferase / amino-acid N-acetyltransferase: argJ (CP971_26865), argJ (CP971_31540), argJ (CP971_33665); N-acetylglutamate synthase: CP971_12840.
2) N-Acetyl-L-glutamate <=> N-Acetyl-L-glutamate 5-phosphate. ATP + N-Acetyl-L-glutamate <=> ADP + N-Acetyl-L-glutamate 5-phosphate (R02649, EC 2.7.2.8). Catalysed by acetylglutamate kinase: argB (CP971_26870).
3) N-Acetyl-L-glutamate 5-phosphate <=> N-Acetyl-L-glutamate 5-semialdehyde. N-Acetyl-L-glutamate 5-semialdehyde + Orthophosphate + NADP+ <=> N-Acetyl-L-glutamate 5-phosphate + NADPH + H+ (R03443, EC 1.2.1.38). Catalysed by N-acetyl-gamma-glutamyl-phosphate reductase: CP971_26860.
4) N-Acetyl-L-glutamate 5-semialdehyde <=> N-Acetylornithine. N-Acetylornithine + 2-Oxoglutarate <=> N-Acetyl-L-glutamate 5-semialdehyde + L-Glutamate (R02283, EC 2.6.1.11). Catalysed by acetylornithine/N-succinyldiaminopimelate aminotransferase: CP971_26875.
